A KEGG organism pathway
Organism: Thiomicrolovo zhangzhouensis (Prokaryotes > Bacteria > Campylobacterota > Thiomicrolovo)
Genes are placed on KEGG's reference pathway by orthology. The organism may not use every step.
Only part of this genome's gene assignments is listed here. (part 3 of 3)

Further reactions:
- Orotidine 5'-phosphate <=> UMP. Orotidine 5'-phosphate <=> UMP + CO2 (R00965, EC 4.1.1.23). Catalysed by orotidine-5'-phosphate decarboxylase: pyrF (WCX18_08915).
- 7,8-Diaminononanoate <=> Dethiobiotin. ATP + 7,8-Diaminononanoate + CO2 <=> ADP + Orthophosphate + Dethiobiotin (R03182, EC 6.3.3.3). Catalysed by dethiobiotin synthetase: bioD (WCX18_10745).
- Amylose <=> Starch (R02110, EC 2.4.1.18). Catalysed by 1,4-alpha-glucan branching enzyme: glgB (WCX18_06785).
- L-Threonine <=> 2-Oxobutanoate. L-Threonine <=> 2-Oxobutanoate + Ammonia (R00996, EC 4.3.1.19). Catalysed by threonine dehydratase: ilvA (WCX18_04950).
- dTMP <=> dTDP. ATP + dTMP <=> ADP + dTDP (R02094, EC 2.7.4.9). Catalysed by dTMP kinase: tmk (WCX18_05005).
- dTDP <=> dTTP. ATP + dTDP <=> ADP + dTTP (R02093, EC 2.7.4.6). Catalysed by nucleoside-diphosphate kinase: ndk.
- 3-[(1-Carboxyvinyl)oxy]benzoate <=> 6-Amino-6-deoxyfutalosine. S-Adenosyl-L-methionine + 3-[(1-Carboxyvinyl)oxy]benzoate + H2O <=> 6-Amino-6-deoxyfutalosine + L-Methionine + HCO3- (R10667, EC 2.5.1.120). Catalysed by aminodeoxyfutalosine synthase: mqnE (WCX18_10875).
- Dehypoxanthine futalosine <=> Cyclic dehypoxanthine futalosine. Dehypoxanthine futalosine + S-Adenosyl-L-methionine <=> Cyclic dehypoxanthine futalosine + 5'-Deoxyadenosine + L-Methionine (R08588, EC 1.21.98.1). Catalysed by cyclic dehypoxanthinyl futalosine synthase: WCX18_10320.
- Indoleglycerol phosphate <=> L-Tryptophan. L-Serine + Indoleglycerol phosphate <=> L-Tryptophan + D-Glyceraldehyde 3-phosphate + H2O (R02722, EC 4.2.1.20). Catalysed by tryptophan synthase alpha chain: trpA.
- (2R)-3-Sulfolactate <=> 3-Sulfopyruvate. (2R)-3-Sulfolactate + NAD+ <=> 3-Sulfopyruvate + NADH + H+ (R07136, EC 1.1.1.37). Catalysed by malate dehydrogenase: mdh.
- L-Tyrosine <=> 3-(4-Hydroxyphenyl)pyruvate. L-Tyrosine + 2-Oxoglutarate <=> 3-(4-Hydroxyphenyl)pyruvate + L-Glutamate (R00734, EC 2.6.1.9). Catalysed by histidinol-phosphate aminotransferase: hisC.
- O-Phospho-L-homoserine <=> L-Threonine. O-Phospho-L-homoserine + H2O <=> L-Threonine + Orthophosphate (R01466, EC 4.2.3.1). Catalysed by threonine synthase: thrC (WCX18_07145).
- Dephospho-CoA <=> CoA. ATP + Dephospho-CoA <=> ADP + CoA (R00130, EC 2.7.1.24). Catalysed by dephospho-CoA kinase: coaE (WCX18_01230).
- Nitrate <=> Nitrite. Nitrite + Acceptor + H2O <=> Nitrate + Reduced acceptor (R00798, EC 1.7.99.-). Catalysed by nitrate reductase (cytochrome): napA (WCX18_11025).
- Nitrate <=> Nitrite. 2 Ferrocytochrome + Nitrate <=> 2 Ferricytochrome + Nitrite + H2O (R03071, EC 1.9.6.1). Catalysed by nitrate reductase (cytochrome): napA.
- GTP <=> (8S)-3',8-Cyclo-7,8-dihydroguanosine 5'-triphosphate. GTP + S-Adenosyl-L-methionine + Reduced acceptor <=> (8S)-3',8-Cyclo-7,8-dihydroguanosine 5'-triphosphate + 5'-Deoxyadenosine + L-Methionine + Acceptor (R09394, EC 4.1.99.22). Catalysed by GTP 3',8-cyclase: moaA (WCX18_01890), moaA (WCX18_11040).
- (8S)-3',8-Cyclo-7,8-dihydroguanosine 5'-triphosphate <=> Precursor Z. (8S)-3',8-Cyclo-7,8-dihydroguanosine 5'-triphosphate + H2O <=> Precursor Z + Diphosphate (R11372, EC 4.6.1.17). Catalysed by cyclic pyranopterin monophosphate synthase: moaC (WCX18_12475).
- Molybdopterin <=> Adenylated molybdopterin. ATP + Molybdopterin <=> Diphosphate + Adenylated molybdopterin (R09726, EC 2.7.7.75). Catalysed by molybdopterin adenylyltransferase: mog (WCX18_06020).
- L-Serine <=> Pyruvate. L-Serine <=> Pyruvate + Ammonia (R00220, EC 4.3.1.19). Catalysed by threonine dehydratase: ilvA.
- 8-Amino-7-(carboxyamino)nonanoate <=> Dethiobiotin. 8-Amino-7-(carboxyamino)nonanoate + ATP <=> Dethiobiotin + ADP + Orthophosphate (R12934, EC 6.3.3.3). Catalysed by dethiobiotin synthetase: bioD.
- L-Arginine <=> Agmatine. L-Arginine <=> Agmatine + CO2 (R00566, EC 4.1.1.19). Catalysed by arginine decarboxylase: speA (WCX18_04995).
- L-Glutamate <=> L-Glutamyl 5-phosphate. ATP + L-Glutamate <=> ADP + L-Glutamyl 5-phosphate (R00239, EC 2.7.2.11). Catalysed by glutamate 5-kinase: proB (WCX18_00115), proB (WCX18_02165), proB (WCX18_03940).
- (S)-Malate <=> Pyruvate + CO2. (S)-Malate + NADP+ <=> Pyruvate + CO2 + NADPH + H+ (R00216, EC 1.1.1.40). Catalysed by malate dehydrogenase (oxaloacetate-decarboxylating)(NADP+): WCX18_12350.
- D-erythro-3-Methylmalate <=> 2-Oxobutanoate. 2-Oxobutanoate + CO2 + NADH + H+ <=> D-erythro-3-Methylmalate + NAD+ (R00994, EC 1.1.1.85). Catalysed by 3-isopropylmalate dehydrogenase: leuB.
- UDP-alpha-D-galactose <=> UDP-glucose. UDP-glucose <=> UDP-alpha-D-galactose (R00291, EC 5.1.3.2). Catalysed by UDP-glucose 4-epimerase: galE (WCX18_11610).
- GMP <=> Guanosine. GMP + H2O <=> Guanosine + Orthophosphate (R01227, EC 3.1.3.5). Catalysed by 5'/3'-nucleotidase: surE.
- dTDP-4-oxo-6-deoxy-D-glucose <=> dTDP-4-amino-4,6-dideoxy-D-galactose. dTDP-4-amino-4,6-dideoxy-D-galactose + 2-Oxoglutarate <=> dTDP-4-oxo-6-deoxy-D-glucose + L-Glutamate (R04438, EC 2.6.1.59). Catalysed by dTDP-4-amino-4,6-dideoxygalactose transaminase: rffA (WCX18_02975).
- Chorismate <=> Prephenate (R01715, EC 5.4.99.5). Catalysed by chorismate mutase / prephenate dehydratase: pheA (WCX18_10655).
- Prephenate <=> Phenylpyruvate. Prephenate <=> Phenylpyruvate + H2O + CO2 (R01373, EC 4.2.1.51). Catalysed by chorismate mutase / prephenate dehydratase: pheA.
- Phenylpyruvate <=> L-Phenylalanine. L-Phenylalanine + 2-Oxoglutarate <=> Phenylpyruvate + L-Glutamate (R00694, EC 2.6.1.9). Catalysed by histidinol-phosphate aminotransferase: hisC.
- Isocitrate <=> Citrate. Citrate <=> Isocitrate (R01324, EC 4.2.1.3). Catalysed by aconitate hydratase 2 / 2-methylisocitrate dehydratase: acnB.
- L-Arogenate <=> L-Phenylalanine. L-Arogenate <=> L-Phenylalanine + H2O + CO2 (R00691, EC 4.2.1.51). Catalysed by chorismate mutase / prephenate dehydratase: pheA.
- UDP-N-acetyl-alpha-D-glucosamine <=> UDP-N-acetyl-D-mannosamine (R00420, EC 5.1.3.14). Catalysed by UDP-N-acetylglucosamine 2-epimerase (non-hydrolysing): wecB (WCX18_11490).
- Ubiquinone + NADH + H+ => Ubiquinol + NAD+. Ubiquinone + NADH + H+ + 4 H+ <=> Ubiquinol + NAD+ + 4 H+ (R11945, EC 7.1.1.2). Catalysed by NADH-quinone oxidoreductase subunit D: nuoD (WCX18_11335); NADH-quinone oxidoreductase subunit F: nuoF (WCX18_10850); NADH-quinone oxidoreductase subunit I: WCX18_10835; NADH-quinone oxidoreductase subunit K: nuoK (WCX18_10825), nuoK (WCX18_11295); NADH-quinone oxidoreductase subunit L: nuoL (WCX18_10820), nuoL (WCX18_11290); NADH-quinone oxidoreductase subunit N: nuoN (WCX18_11280).
- Thiosulfate <=> Sulfate. Thiosulfate + 5 H2O + 8 Ferricytochrome c <=> 2 Sulfate + 8 Ferrocytochrome c + 10 H+ (R10151). Catalysed by L-cysteine S-thiosulfotransferase: soxA (WCX18_03785); S-sulfosulfanyl-L-cysteine sulfohydrolase: soxB (WCX18_03780); sulfane dehydrogenase subunit SoxC: soxC (WCX18_12505); sulfur-oxidizing protein SoxZ: soxZ (WCX18_03790), soxZ (WCX18_07925), soxZ (WCX18_12520).
- (2E)-Octadecenoyl-[acp] <=> Octadecanoyl-[acyl-carrier protein]. (2E)-Octadecenoyl-[acp] + NADH + H+ <=> Octadecanoyl-[acyl-carrier protein] + NAD+ (R07765, EC 1.3.1.9). Catalysed by enoyl-[acyl-carrier protein] reductase I: fabI.
- CoA <=> Acyl-carrier protein. CoA + Apo-[acyl-carrier protein] <=> Adenosine 3',5'-bisphosphate + Acyl-carrier protein (R01625, EC 2.7.8.7). Catalysed by holo-[acyl-carrier protein] synthase: acpS (WCX18_03730).
- Propanoyl-CoA <=> Propanoyl phosphate. Propanoyl-CoA + Orthophosphate <=> Propanoyl phosphate + CoA (R00921, EC 2.3.1.8). Catalysed by phosphate acetyltransferase: pta.
- L-Glutamate <=> L-Glutamine. L-Glutamine + H2O <=> L-Glutamate + Ammonia (R00256, EC 3.5.1.2, 6.3.5.5). Catalysed by carbamoyl-phosphate synthase large subunit: carB; carbamoyl-phosphate synthase small subunit: carA; phosphoribosylformylglycinamidine synthase subunit PurQ / glutaminase: purQ.
- L-Glutamate <=> D-Glutamate (R00260, EC 5.1.1.3). Catalysed by glutamate racemase: murI (WCX18_02690).
- 2-Oxoglutarate <=> L-Glutamate. 2 L-Glutamate + NADP+ <=> L-Glutamine + 2-Oxoglutarate + NADPH + H+ (R00114, EC 1.4.1.13). Catalysed by glutamate synthase (NADPH) large chain: gltB.
- 2-Oxoglutarate <=> L-Glutamate. L-Glutamate + NAD+ + H2O <=> 2-Oxoglutarate + Ammonia + NADH + H+ (R00243, EC 1.4.1.2). Catalysed by glutamate dehydrogenase: WCX18_12355.
- Acetate <=> Acetyl adenylate. ATP + Acetate <=> Diphosphate + Acetyl adenylate (R00316, EC 6.2.1.1). Catalysed by acetyl-CoA synthetase: acs.
- Acetyl adenylate <=> Acetyl-CoA. Acetyl adenylate + CoA <=> AMP + Acetyl-CoA (R00236, EC 6.2.1.1). Catalysed by acetyl-CoA synthetase: acs.
- Pyruvate <=> L-Cysteine. L-Cysteine + H2O <=> Hydrogen sulfide + Pyruvate + Ammonia (R00782, EC 4.4.1.13). Catalysed by cysteine-S-conjugate beta-lyase: WCX18_10455.
- L-Cystine <=> Thiocysteine. L-Cystine + H2O <=> Pyruvate + Ammonia + Thiocysteine (R02408, EC 4.4.1.13). Catalysed by cysteine-S-conjugate beta-lyase: WCX18_10455.
- Pyruvate <=> Mercaptopyruvate. Mercaptopyruvate + Thioredoxin <=> Hydrogen sulfide + Pyruvate + Thioredoxin disulfide (R03105, EC 2.8.1.2). Catalysed by thiosulfate/3-mercaptopyruvate sulfurtransferase: WCX18_00535.
- Phosphoenolpyruvate <=> Pyruvate. Nucleoside triphosphate + Pyruvate <=> NDP + Phosphoenolpyruvate (R02320, EC 2.7.1.40). Catalysed by pyruvate kinase: WCX18_08850.
- Oxaloacetate <=> L-Aspartate. L-Aspartate + H2O + Oxygen <=> Oxaloacetate + Ammonia + Hydrogen peroxide (R00357, EC 1.4.3.16). Catalysed by L-aspartate oxidase: nadB.
- Oxaloacetate <=> Pyruvate. Oxaloacetate + 2 Sodium cation <=> Pyruvate + CO2 + 2 Sodium cation (R12212, EC 7.2.4.2). Catalysed by carboxybiotin decarboxylase: WCX18_03625.
- D-Glutamate <=> D-Glutamine. D-Glutamine + H2O <=> D-Glutamate + Ammonia (R01579, EC 3.5.1.2). Catalysed by phosphoribosylformylglycinamidine synthase subunit PurQ / glutaminase: purQ.
- Itaconate <=> Itaconyl-CoA. ATP + Itaconate + CoA <=> ADP + Orthophosphate + Itaconyl-CoA (R02404, EC 6.2.1.5). Catalysed by succinyl-CoA synthetase alpha subunit: sucD; succinyl-CoA synthetase beta subunit: sucC.
- GDP <=> GTP. GTP + Pyruvate <=> GDP + Phosphoenolpyruvate (R00430, EC 2.7.1.40). Catalysed by pyruvate kinase: WCX18_08850.
- Xanthosine 5'-phosphate <=> Xanthosine. Xanthosine 5'-phosphate + H2O <=> Xanthosine + Orthophosphate (R02719, EC 3.1.3.5). Catalysed by 5'/3'-nucleotidase: surE.
- Deoxyguanosine <=> dGMP. dGMP + H2O <=> Deoxyguanosine + Orthophosphate (R01968, EC 3.1.3.5). Catalysed by 5'/3'-nucleotidase: surE.
- Tetrahydrofolate <=> 10-Formyltetrahydrofolate. 10-Formyltetrahydrofolate + H2O <=> Formate + Tetrahydrofolate (R00944, EC 3.5.1.10). Catalysed by formyltetrahydrofolate deformylase: purU (WCX18_06220).
- Tetrahydrofolate <=> 10-Formyltetrahydrofolate. L-Methionyl-tRNA + 10-Formyltetrahydrofolate <=> Tetrahydrofolate + N-Formylmethionyl-tRNA (R03940, EC 2.1.2.9). Catalysed by methionyl-tRNA formyltransferase: fmt (WCX18_03945).
- Tetrahydrofolate <=> 5,10-Methenyltetrahydrofolate. 5'-Phosphoribosylglycinamide + 5,10-Methenyltetrahydrofolate + H2O <=> 5'-Phosphoribosyl-N-formylglycinamide + Tetrahydrofolate (R04326, EC 2.1.2.2). Catalysed by phosphoribosylglycinamide formyltransferase 1: purN.
- Thiosulfate <=> Sulfite. Thiosulfate + Cyanide ion <=> Sulfite + Thiocyanate (R01931, EC 2.8.1.1). Catalysed by thiosulfate/3-mercaptopyruvate sulfurtransferase: WCX18_00535.
- AMP <=> Adenine. AMP + Diphosphate <=> Adenine + 5-Phospho-alpha-D-ribose 1-diphosphate (R00190, EC 2.4.2.7). Catalysed by adenine phosphoribosyltransferase: WCX18_06140.
- dATP <=> dADP. dATP + Pyruvate <=> dADP + Phosphoenolpyruvate (R01138, EC 2.7.1.40). Catalysed by pyruvate kinase: WCX18_08850.
- dAMP <=> Deoxyadenosine. dAMP + H2O <=> Deoxyadenosine + Orthophosphate (R02088, EC 3.1.3.5). Catalysed by 5'/3'-nucleotidase: surE.
- 1-(5'-Phosphoribosyl)-5-amino-4-imidazolecarboxamide <=> 5-Amino-4-imidazolecarboxyamide. 1-(5'-Phosphoribosyl)-5-amino-4-imidazolecarboxamide + Diphosphate <=> 5-Amino-4-imidazolecarboxyamide + 5-Phospho-alpha-D-ribose 1-diphosphate (R04378, EC 2.4.2.7). Catalysed by adenine phosphoribosyltransferase: WCX18_06140.
- Hypoxanthine <=> Adenine. Adenine + H2O <=> Hypoxanthine + Ammonia (R01244, EC 3.5.4.2). Catalysed by adenine deaminase: ade (WCX18_11705).
- Dimethylallyl diphosphate <=> tRNA containing 6-isopentenyladenosine. Dimethylallyl diphosphate + tRNA adenine <=> Diphosphate + tRNA containing 6-isopentenyladenosine (R01122, EC 2.5.1.75). Catalysed by tRNA dimethylallyltransferase: miaA (WCX18_11255).
- D-Fructose 1-phosphate <=> Glycerone phosphate. D-Fructose 1-phosphate <=> Glycerone phosphate + D-Glyceraldehyde (R02568, EC 4.1.2.13). Catalysed by fructose-bisphosphate aldolase, class II: fbaA.
- beta-D-Glucose <=> beta-D-Glucose 6-phosphate. ATP + beta-D-Glucose <=> ADP + beta-D-Glucose 6-phosphate (R01600, EC 2.7.1.2). Catalysed by glucokinase: glk.
- CTP <=> CMP. CTP + H2O <=> CMP + Diphosphate (R00515, EC 3.6.1.-). Catalysed by nucleoside triphosphate pyrophosphatase: maf (WCX18_02090).
- CMP <=> Cytidine. CMP + H2O <=> Cytidine + Orthophosphate (R00511, EC 3.1.3.5). Catalysed by 5'/3'-nucleotidase: surE.
- dCTP <=> dUTP. dCTP + H2O <=> dUTP + Ammonia (R02325, EC 3.5.4.13). Catalysed by dCTP deaminase: dcd (WCX18_12325).
- dUDP <=> dUMP. ATP + dUMP <=> ADP + dUDP (R02098, EC 2.7.4.9). Catalysed by dTMP kinase: tmk.
- Glutaconyl-1-CoA <=> Crotonoyl-CoA. Glutaconyl-1-CoA <=> Crotonoyl-CoA + CO2 (R03028, EC 1.3.8.6, 7.2.4.5). Catalysed by carboxybiotin decarboxylase: WCX18_03625.
- Uroporphyrinogen I <=> Coproporphyrinogen I. Uroporphyrinogen I <=> Coproporphyrinogen I + 4 CO2 (R04972, EC 4.1.1.37). Catalysed by uroporphyrinogen decarboxylase: hemE.
- alpha-D-Ribose 1-phosphate <=> D-Ribose 5-phosphate (R01057, EC 5.4.2.2). Catalysed by phosphoglucomutase: pgm; phosphomannomutase / phosphoglucomutase: WCX18_11420.
- UMP <=> UTP. UTP + H2O <=> UMP + Diphosphate (R00662, EC 3.6.1.-). Catalysed by nucleoside triphosphate pyrophosphatase: maf.
- UMP <=> Uridine. UMP + H2O <=> Uridine + Orthophosphate (R00963, EC 3.1.3.5). Catalysed by 5'/3'-nucleotidase: surE.
- UMP <=> Uracil. UMP + Diphosphate <=> Uracil + 5-Phospho-alpha-D-ribose 1-diphosphate (R00966, EC 2.4.2.9). Catalysed by uracil phosphoribosyltransferase: upp (WCX18_01825).
- Links Ubiquinol and Ubiquinone. 2 Ubiquinol + Oxygen + 4 H+ <=> 2 Ubiquinone + 2 H2O + 4 H+ (R11325, EC 7.1.1.7). Catalysed by cytochrome bd ubiquinol oxidase subunit II: cydB (WCX18_01595).
- meso-2,6-Diaminoheptanedioate <=> UDP-N-acetylmuramoyl-L-alanyl-gamma-D-glutamyl-meso-2,6-diaminopimelate. ATP + UDP-N-acetylmuramoyl-L-alanyl-D-glutamate + meso-2,6-Diaminoheptanedioate <=> ADP + Orthophosphate + UDP-N-acetylmuramoyl-L-alanyl-gamma-D-glutamyl-meso-2,6-diaminopimelate (R02788, EC 6.3.2.13). Catalysed by UDP-N-acetylmuramoyl-L-alanyl-D-glutamate--2,6-diaminopimelate ligase: WCX18_11885.
- UDP-N-acetylmuramoyl-L-alanyl-gamma-D-glutamyl-meso-2,6-diaminopimelate <=> UDP-N-acetylmuramoyl-L-alanyl-D-glutamyl-6-carboxy-L-lysyl-D-alanyl-D-alanine. ATP + UDP-N-acetylmuramoyl-L-alanyl-gamma-D-glutamyl-meso-2,6-diaminopimelate + D-Alanyl-D-alanine <=> ADP + Orthophosphate + UDP-N-acetylmuramoyl-L-alanyl-D-glutamyl-6-carboxy-L-lysyl-D-alanyl-D-alanine (R04617, EC 6.3.2.10). Catalysed by UDP-N-acetylmuramoyl-tripeptide--D-alanyl-D-alanine ligase: murF (WCX18_04280).
- UDP-N-acetylmuramoyl-L-alanyl-D-glutamyl-6-carboxy-L-lysyl-D-alanyl-D-alanine <=> Undecaprenyl-diphospho-N-acetylmuramoyl-L-alanyl-D-glutamyl-meso-2,6-diaminopimeloyl-D-alanyl-D-alanine. UDP-N-acetylmuramoyl-L-alanyl-D-glutamyl-6-carboxy-L-lysyl-D-alanyl-D-alanine + di-trans,poly-cis-Undecaprenyl phosphate <=> UMP + Undecaprenyl-diphospho-N-acetylmuramoyl-L-alanyl-D-glutamyl-meso-2,6-diaminopimeloyl-D-alanyl-D-alanine (R05630, EC 2.7.8.13). Catalysed by phospho-N-acetylmuramoyl-pentapeptide-transferase: mraY (WCX18_02190).
- Undecaprenyl-diphospho-N-acetylmuramoyl-L-alanyl-D-glutamyl-meso-2,6-diaminopimeloyl-D-alanyl-D-alanine <=> Undecaprenyl-diphospho-N-acetylmuramoyl-(N-acetylglucosamine)-L-alanyl-D-glutamyl-meso-2,6-diaminopimeloyl-D-alanyl-D-alanine. Undecaprenyl-diphospho-N-acetylmuramoyl-L-alanyl-D-glutamyl-meso-2,6-diaminopimeloyl-D-alanyl-D-alanine + UDP-N-acetyl-alpha-D-glucosamine <=> Undecaprenyl-diphospho-N-acetylmuramoyl-(N-acetylglucosamine)-L-alanyl-D-glutamyl-meso-2,6-diaminopimeloyl-D-alanyl-D-alanine + UDP (R05032, EC 2.4.1.227). Catalysed by UDP-N-acetylglucosamine--N-acetylmuramyl-(pentapeptide) pyrophosphoryl-undecaprenol N-acetylglucosamine transferase: murG (WCX18_02065).
- Nicotinate D-ribonucleotide <=> Nicotinate D-ribonucleoside. Nicotinate D-ribonucleotide + H2O <=> Nicotinate D-ribonucleoside + Orthophosphate (R03346, EC 3.1.3.5). Catalysed by 5'/3'-nucleotidase: surE.
- dGDP <=> dGTP. dGTP + Pyruvate <=> dGDP + Phosphoenolpyruvate (R01858, EC 2.7.1.40). Catalysed by pyruvate kinase: WCX18_08850.
- dGDP <=> dGMP. ATP + dGMP <=> ADP + dGDP (R02090, EC 2.7.4.8). Catalysed by guanylate kinase: gmk.
- L-Alanine <=> Pyruvate. L-Alanine + NAD+ + H2O <=> Pyruvate + Ammonia + NADH + H+ (R00396, EC 1.4.1.1). Catalysed by alanine dehydrogenase: ald (WCX18_07890).
- Indole <=> L-Tryptophan. L-Serine + Indole <=> L-Tryptophan + H2O (R00674, EC 4.2.1.20). Catalysed by tryptophan synthase alpha chain: trpA.
- O-Phospho-L-serine <=> L-Cysteine. O-Phospho-L-serine + Hydrogen sulfide <=> L-Cysteine + Orthophosphate (R07274, EC 2.5.1.47). Catalysed by cysteine synthase: cysK.
- dTTP <=> dTMP. dTTP + H2O <=> dTMP + Diphosphate (R11323, EC 3.6.1.-). Catalysed by nucleoside triphosphate pyrophosphatase: maf.
- Thymidine <=> dTMP. dTMP + H2O <=> Thymidine + Orthophosphate (R01569, EC 3.1.3.5). Catalysed by 5'/3'-nucleotidase: surE.
- 7,8-Diaminononanoate <=> 8-Amino-7-(carboxyamino)nonanoate. 7,8-Diaminononanoate + CO2 <=> 8-Amino-7-(carboxyamino)nonanoate (R12933, EC 6.3.3.3). Catalysed by dethiobiotin synthetase: bioD.
- Urea-1-carboxylate <=> CO2. Urea-1-carboxylate + H2O <=> 2 CO2 + 2 Ammonia (R00005, EC 3.5.1.54). Catalysed by allophanate hydrolase: atzF (WCX18_05960).
- Maltose <=> D-Glucose. Amylose + n D-Glucose <=> n Maltose (R05196, EC 2.4.1.25). Catalysed by 4-alpha-glucanotransferase: malQ.
- Propanoate <=> Propanoyl-CoA. ATP + Propanoate + CoA <=> AMP + Diphosphate + Propanoyl-CoA (R00925, EC 6.2.1.1). Catalysed by acetyl-CoA synthetase: acs.
- N-Carbamoylputrescine <=> Putrescine. N-Carbamoylputrescine + H2O <=> Putrescine + CO2 + Ammonia (R01152, EC 3.5.1.53). Catalysed by N-carbamoylputrescine amidase: aguB (WCX18_11400).
- N1-[(S)-3-amino-3-carboxypropyl]agmatine <=> N1-(3-Aminopropyl)agmatine. N1-[(S)-3-amino-3-carboxypropyl]agmatine <=> N1-(3-Aminopropyl)agmatine + CO2 (R13284, EC 4.1.1.127). Catalysed by carboxyaminopropylagmatine decarboxylase: nspC (WCX18_05880).
- 3'-Phosphoadenylyl sulfate <=> Adenylyl sulfate. 3'-Phosphoadenylyl sulfate + H2O <=> Adenylyl sulfate + Orthophosphate (R00508, EC 3.1.3.7). Catalysed by 3'(2'), 5'-bisphosphate nucleotidase: cysQ (WCX18_11585).
- CDP-diacylglycerol <=> Phosphatidylglycerophosphate. CDP-diacylglycerol + sn-Glycerol 3-phosphate <=> CMP + Phosphatidylglycerophosphate (R01801, EC 2.7.8.5). Catalysed by CDP-diacylglycerol---glycerol-3-phosphate 3-phosphatidyltransferase: pgsA (WCX18_04205).
- D-Glucose 6-phosphate <=> D-Glucose. ATP + D-Glucose <=> ADP + D-Glucose 6-phosphate (R00299, EC 2.7.1.2). Catalysed by glucokinase: glk.
- Cys-Gly <=> Glycine + L-Cysteine. Cys-Gly + H2O <=> L-Cysteine + Glycine (R00899, EC 3.4.11.2). Catalysed by aminopeptidase N: pepN (WCX18_09915).
- R-S-Cysteinylglycine <=> S-Substituted L-cysteine. R-S-Cysteinylglycine + H2O <=> S-Substituted L-cysteine + Glycine (R04951, EC 3.4.11.2). Catalysed by aminopeptidase N: pepN.
- Tetrathionate <=> Thiosulfate. Tetrathionate + 2 e- <=> 2 Thiosulfate (R10150). Catalysed by tetrathionate reductase subunit B: WCX18_05075.
- 4-Hydroxy-2-oxoglutarate <=> Glyoxylate. 4-Hydroxy-2-oxoglutarate <=> Pyruvate + Glyoxylate (R00470, EC 4.1.3.42). Catalysed by 2-dehydro-3-deoxyphosphogluconate aldolase / (4S)-4-hydroxy-2-oxoglutarate aldolase: eda.
- L-Asparagine <=> L-Aspartate. ATP + L-Aspartate + L-Glutamine + H2O <=> AMP + Diphosphate + L-Asparagine + L-Glutamate (R00578, EC 6.3.5.4). Catalysed by asparagine synthase (glutamine-hydrolysing): asnB (WCX18_11455).
- ITP <=> IDP. ATP + IDP <=> ADP + ITP (R00722, EC 2.7.4.6). Catalysed by nucleoside-diphosphate kinase: ndk.
- Acyl-[acyl-carrier protein] <=> trans-2,3-Dehydroacyl-[acyl-carrier protein]. Acyl-[acyl-carrier protein] + NADP+ <=> trans-2,3-Dehydroacyl-[acyl-carrier protein] + NADPH + H+ (R01404, EC 1.3.1.10). Catalysed by enoyl-[acyl-carrier protein] reductase I: fabI.
- Deoxycytidine <=> dCMP. dCMP + H2O <=> Deoxycytidine + Orthophosphate (R01664, EC 3.1.3.5). Catalysed by 5'/3'-nucleotidase: surE.
- Nicotinamide-beta-riboside <=> Nicotinamide D-ribonucleotide. Nicotinamide D-ribonucleotide + H2O <=> Nicotinamide-beta-riboside + Orthophosphate (R02323, EC 3.1.3.5). Catalysed by 5'/3'-nucleotidase: surE.
- Nicotinamide D-ribonucleotide <=> NAD+. ATP + Nicotinamide D-ribonucleotide <=> Diphosphate + NAD+ (R00137, EC 2.7.7.18). Catalysed by nicotinate-nucleotide adenylyltransferase: nadD.
- Deoxyuridine <=> dUMP. dUMP + H2O <=> Deoxyuridine + Orthophosphate (R02102, EC 3.1.3.5). Catalysed by 5'/3'-nucleotidase: surE.
- UDP-N-acetylmuramoyl-L-alanine <=> UDP-N-acetylmuramoyl-L-alanyl-D-glutamate. ATP + UDP-N-acetylmuramoyl-L-alanine + D-Glutamate <=> ADP + Orthophosphate + UDP-N-acetylmuramoyl-L-alanyl-D-glutamate (R02783, EC 6.3.2.9). Catalysed by UDP-N-acetylmuramoylalanine--D-glutamate ligase: murD (WCX18_02185).
- UDP-N-acetylmuramoyl-L-alanyl-gamma-D-glutamyl-L-lysine <=> UDPMurNAc(oyl-L-Ala-D-gamma-Glu-L-Lys-D-Ala-D-Ala). ATP + UDP-N-acetylmuramoyl-L-alanyl-gamma-D-glutamyl-L-lysine + D-Alanyl-D-alanine <=> ADP + Orthophosphate + UDPMurNAc(oyl-L-Ala-D-gamma-Glu-L-Lys-D-Ala-D-Ala) (R04573, EC 6.3.2.10). Catalysed by UDP-N-acetylmuramoyl-tripeptide--D-alanyl-D-alanine ligase: murF.
- UDPMurNAc(oyl-L-Ala-D-gamma-Glu-L-Lys-D-Ala-D-Ala) <=> MurAc(oyl-L-Ala-D-gamma-Glu-L-Lys-D-Ala-D-Ala)-diphospho-undecaprenol. UDPMurNAc(oyl-L-Ala-D-gamma-Glu-L-Lys-D-Ala-D-Ala) + di-trans,poly-cis-Undecaprenyl phosphate <=> UMP + MurAc(oyl-L-Ala-D-gamma-Glu-L-Lys-D-Ala-D-Ala)-diphospho-undecaprenol (R05629, EC 2.7.8.13). Catalysed by phospho-N-acetylmuramoyl-pentapeptide-transferase: mraY.
- MurAc(oyl-L-Ala-D-gamma-Glu-L-Lys-D-Ala-D-Ala)-diphospho-undecaprenol <=> Undecaprenyl-diphospho-N-acetylmuramoyl-(N-acetylglucosamine)-L-alanyl-gamma-D-glutamyl-L-lysyl-D-alanyl-D-alanine. MurAc(oyl-L-Ala-D-gamma-Glu-L-Lys-D-Ala-D-Ala)-diphospho-undecaprenol + UDP-N-acetyl-alpha-D-glucosamine <=> Undecaprenyl-diphospho-N-acetylmuramoyl-(N-acetylglucosamine)-L-alanyl-gamma-D-glutamyl-L-lysyl-D-alanyl-D-alanine + UDP (R05662, EC 2.4.1.227). Catalysed by UDP-N-acetylglucosamine--N-acetylmuramyl-(pentapeptide) pyrophosphoryl-undecaprenol N-acetylglucosamine transferase: murG.
- 3'-AMP <=> Adenosine. 3'-AMP + H2O <=> Adenosine + Orthophosphate (R01562, EC 3.1.3.6). Catalysed by 5'/3'-nucleotidase: surE.
- 3'-UMP <=> Uridine. 3'-UMP + H2O <=> Uridine + Orthophosphate (R01877, EC 3.1.3.6). Catalysed by 5'/3'-nucleotidase: surE.
- Cyanate <=> Carbamate. Cyanate + H+ + HCO3- <=> CO2 + Carbamate (R03546, EC 4.2.1.104). Catalysed by cyanate lyase: cynS (WCX18_03580).
- Carbamate <=> Carbamoyl phosphate. ATP + Carbamate <=> ADP + Carbamoyl phosphate (R01395, EC 6.3.5.5). Catalysed by carbamoyl-phosphate synthase large subunit: carB; carbamoyl-phosphate synthase small subunit: carA.
- D-Allose 6-phosphate <=> D-Allulose 6-phosphate (R09030, EC 5.3.1.6). Catalysed by ribose 5-phosphate isomerase B: rpiB.
- Hydrogen selenide <=> Selenophosphoric acid. ATP + Hydrogen selenide + H2O <=> AMP + Selenophosphoric acid + Orthophosphate (R03595, EC 2.7.9.3). Catalysed by selenide, water dikinase: selD (WCX18_00135).
- Glutaminyl-tRNA <=> L-Glutamyl-tRNA(Gln). Glutaminyl-tRNA + L-Glutamate + Orthophosphate + ADP <=> L-Glutamyl-tRNA(Gln) + L-Glutamine + ATP + H2O (R03905, EC 6.3.5.7). Catalysed by aspartyl-tRNA(Asn)/glutamyl-tRNA(Gln) amidotransferase subunit B: gatB (WCX18_04435); aspartyl-tRNA(Asn)/glutamyl-tRNA(Gln) amidotransferase subunit C: gatC (WCX18_06820).
- 3'-CMP <=> Cytidine. 3'-CMP + H2O <=> Cytidine + Orthophosphate (R02370, EC 3.1.3.6). Catalysed by 5'/3'-nucleotidase: surE.
- L-Selenocystathionine <=> Selenohomocysteine. L-Selenocystathionine + H2O <=> Selenohomocysteine + Ammonia + Pyruvate (R04941, EC 4.4.1.13). Catalysed by cysteine-S-conjugate beta-lyase: WCX18_10455.
- Selenohomocysteine <=> L-Selenomethionine. Selenohomocysteine + 5-Methyltetrahydropteroyltri-L-glutamate <=> L-Selenomethionine + Tetrahydropteroyltri-L-glutamate (R09365, EC 2.1.1.13, 2.1.1.14). Catalysed by 5-methyltetrahydrofolate--homocysteine methyltransferase: metH; 5-methyltetrahydropteroyltriglutamate--homocysteine methyltransferase: metE.
- Guanosine 3'-phosphate <=> Guanosine. Guanosine 3'-phosphate + H2O <=> Guanosine + Orthophosphate (R02148, EC 3.1.3.6). Catalysed by 5'/3'-nucleotidase: surE.
- L-Allothreonine <=> L-2-Amino-3-oxobutanoic acid. L-Allothreonine + NADP+ <=> L-2-Amino-3-oxobutanoic acid + NADPH + H+ (R10851, EC 1.1.1.381). Catalysed by 3-hydroxy acid dehydrogenase / malonic semialdehyde reductase: WCX18_08135.
- H. pylori KDO2-lipid IVA <=> Stearoyl-KDO2-lipid IVA. Octadecanoyl-[acyl-carrier protein] + H. pylori KDO2-lipid IVA <=> Stearoyl-KDO2-lipid IVA + Acyl-carrier protein (R12193, EC 2.3.1.-). Catalysed by Kdo2-lipid IVA lauroyltransferase/acyltransferase: WCX18_10000.
- Acyl-[acyl-carrier protein] <=> Acyl phosphate. Acyl-[acyl-carrier protein] + Orthophosphate <=> Acyl phosphate + Acyl-carrier protein (R12240, EC 2.3.1.274). Catalysed by phosphate acyltransferase: plsX (WCX18_03205).

Other genes on the map:
- ccoN (WCX18_01005): cytochrome c oxidase cbb3-type subunit I [K00404; EC 7.1.1.9]
- ccoO (WCX18_01010): cytochrome c oxidase cbb3-type subunit II [K00405]
- WCX18_01020: c-type cytochrome [K00406]
- petA (WCX18_01875): ubiquinol-cytochrome c reductase iron-sulfur subunit [K00411; EC 7.1.1.8]
- WCX18_11275: plasma-membrane proton-efflux P-type ATPase [K01535; EC 7.1.2.1]
- atpA (WCX18_03980): F-type H+/Na+-transporting ATPase subunit alpha [K02111; EC 7.1.2.2, 7.2.2.1]
- atpD (WCX18_03990): F-type H+/Na+-transporting ATPase subunit beta [K02112; EC 7.1.2.2, 7.2.2.1]
- atpC (WCX18_03995): F-type H+-transporting ATPase subunit epsilon [K02114]
- atpG (WCX18_03985): F-type H+-transporting ATPase subunit gamma [K02115]
- waaF (WCX18_11220): lipopolysaccharide heptosyltransferase II [K02843; EC 2.4.99.24]
- mrdA (WCX18_06400): penicillin-binding protein 2 [K05515; EC 3.4.16.4]

The pathway described above: Metabolic pathways - Thiomicrolovo zhangzhouensis
KEGG pathway tzh01100

Modules complete in this genome:
- Valine/isoleucine biosynthesis, pyruvate => valine / 2-oxobutanoate => isoleucine (M00019)
- Cysteine biosynthesis, serine => cysteine (M00021)
- Shikimate pathway, phosphoenolpyruvate + erythrose-4P => chorismate (M00022)
- Tryptophan biosynthesis, chorismate => tryptophan (M00023)
- Histidine biosynthesis, PRPP => histidine (M00026)
- Ornithine biosynthesis, glutamate => ornithine (M00028)
- Adenine ribonucleotide biosynthesis, IMP => ADP,ATP (M00049)
- Pyrimidine ribonucleotide biosynthesis, UMP => UDP/UTP,CDP/CTP (M00052)
- Cytochrome c oxidase, cbb3-type (M00156)
- CMP-KDO biosynthesis, ribulose-5P => CMP-KDO (M00063)
- ADP-LDmanHep biosynthesis, sedoheptulose-7P => ADP-LDmanHep (M00064)
- NADH:quinone oxidoreductase, prokaryotes (M00144)
- Citrate cycle, first carbon oxidation, oxaloacetate => 2-oxoglutarate (M00010)
- Citrate cycle, second carbon oxidation, 2-oxoglutarate => oxaloacetate (M00011)
- Glycolysis, core module involving three-carbon compounds (M00002)
- Gluconeogenesis, oxaloacetate => fructose-6P (M00003)
- Glycolysis (Embden-Meyerhof pathway), glucose => pyruvate (M00001)
- NAD biosynthesis, aspartate => quinolinate => NAD (M00115)
- Pentose phosphate pathway, non-oxidative phase, fructose-6P => ribose-5P (M00007)
- Entner-Doudoroff pathway, glucose-6P => glyceraldehyde-3P + pyruvate (M00008)
- Proline biosynthesis, glutamate => proline (M00015)
- Lysine biosynthesis, succinyl-DAP pathway, aspartate => lysine (M00016)
- Coenzyme A biosynthesis, pantothenate => CoA (M00120)
- Heme biosynthesis, plants and bacteria, glutamate => heme (M00121)
- Biotin biosynthesis, pimeloyl-ACP/CoA => biotin (M00123)
- Reductive citrate cycle (Arnon-Buchanan cycle) (M00173)
- Assimilatory sulfate reduction, sulfate => H2S (M00176)
- Cytochrome bc1 complex respiratory unit (M00151)
- UDP-Glc biosynthesis, Glc => UDP-Glc (M00549)
- Isoleucine biosynthesis, threonine => 2-oxobutanoate => isoleucine (M00570)
- F-type ATPase, prokaryotes and chloroplasts (M00157)
- Phosphate acetyltransferase-acetate kinase pathway, acetyl-CoA => acetate (M00579)
- Leucine biosynthesis, 2-oxoisovalerate => 2-oxoisocaproate (M00432)
- Fatty acid biosynthesis, elongation (M00083)
- Pyruvate oxidation, pyruvate => acetyl-CoA (M00307)
- dTDP-L-Rha biosynthesis, Glc-1P => dTDP-L-Rha (M00793)
- UDP-GlcNAc biosynthesis, prokaryotes, Fru-6P => UDP-GlcNAc (M00909)
- UDP-MurNAc biosynthesis, Fru-6P => UDP-MurNAc (M00995)
- PreQ1 biosynthesis, GTP => 7-Aminomethyl-7-deazaguanine (M00988)
